Organism: Saccharomyces cerevisiae S288C
Source: YMDB

Proteins
Probable 1-acyl-sn-glycerol-3-phosphate acyltransferase (SLC1, YDL052C, P33333); Glycerol-3-phosphate O-acyltransferase 1 (GPT1, YBL011W, P32784); Glycerol-3-phosphate O-acyltransferase 2 (GPT2, YKR067W, P36148); Lysophospholipid acyltransferase (ALE1, YOR175C, Q08548); CDP-diacylglycerol--glycerol-3-phosphate 3-phosphatidyltransferase (PGS1, YCL004W, P25578); Phosphatidate cytidylyltransferase (CDS1, YBR029C, P38221); Cardiolipin synthase (CRD1, YDL142C, Q07560); Lipase 5 (TGL5, YOR081C, Q12043); Lipase 4 (TGL4, YKR089C, P36165); Phosphatidylglycerophosphatase GEP4, mitochondrial (GEP4, YHR100C, P38812); Taz1p (N1NWI7); Cld1p (N1P9W4); Mitochondrial distribution and morphology protein 35 (MDM35, YKL053C-A, O60200); Mitochondrial distribution and morphology protein 10 (MDM10, YAL010C, P18409); Maintenance of mitochondrial morphology protein 1 (MMM1, YLL006W, P41800); Mitochondrial distribution and morphology protein 34 (MDM34, YGL219C, P53083); Phosphatidate cytidylyltransferase, mitochondrial (TAM41, YGR046W, P53230); Protein UPS1, mitochondrial (UPS1, YLR193C, Q05776); Lysophosphatidic acid:oleoyl-CoA acyltransferase 1 (LOA1, YPR139C, Q06508); Mitochondrial distribution and morphology protein 12 (MDM12, YOL009C, Q92328)

Metabolites
Coenzyme A; Glycerol 3-phosphate; Pyrophosphate; LPA(16:0/0:0); Cytidine triphosphate; Palmityl-CoA; Dihydroxyacetone phosphate; Cytidine monophosphate; NADPH; NADP; hexadec-2-enoyl-CoA; palmitoyl-CoA; hydron; water; phosphate; PA(16:0/16:1(9Z)); CL(14:0/15:1(11Z)/16:1(9Z)/23:1(11Z)); 1-MLCL(0:0/16:0/16:0/16:0); 2-MLCL(16:0/16:0/16:0/0:0); CDP-DG(14:0/15:1(11Z)); CDP-DG(16:1(9Z)/23:1(11Z)); PA(14:0/15:1(11Z)); PGP(16:0/16:0); PG(16:0/16:0); Glycerone phosphate

Reactions of these enzymes among the pathway's metabolites
1. PA(14:0/15:1(11Z)) + Hydrogen Ion + Cytidine triphosphate => Pyrophosphate + CDP-DG(14:0/15:1(11Z)); enzyme: Phosphatidate cytidylyltransferase (CDS1), Phosphatidate cytidylyltransferase, mitochondrial (TAM41)
2. CDP-DG(14:0/15:1(11Z)) + Glycerol 3-phosphate => PGP(16:0/16:0) + Hydrogen Ion + Cytidine monophosphate; enzyme: CDP-diacylglycerol--glycerol-3-phosphate 3-phosphatidyltransferase (PGS1)
3. PGP(16:0/16:0) + water => phosphate + PG(16:0/16:0); enzyme: Phosphatidylglycerophosphatase GEP4, mitochondrial (GEP4)
4. PG(16:0/16:0) + CDP-DG(16:1(9Z)/23:1(11Z)) => Cytidine monophosphate + Hydrogen Ion + CL(14:0/15:1(11Z)/16:1(9Z)/23:1(11Z)); enzyme: Cardiolipin synthase (CRD1)
5. CL(14:0/15:1(11Z)/16:1(9Z)/23:1(11Z)) => 1-MLCL(0:0/16:0/16:0/16:0); enzyme: Cld1p (N1P9W4)
6. 2-MLCL(16:0/16:0/16:0/0:0) => CL(14:0/15:1(11Z)/16:1(9Z)/23:1(11Z)); enzyme: Taz1p (N1NWI7)

Pathway: Cardiolipin Biosynthesis CL(14:0/15:1(11Z)/16:1(9Z)/23:1(11Z)) (PW008839)